ER (cumbof/muODE): glutaminyl-tRNAgln biosynthesis via transamidation
Organism: an organism or community that the file does not name
5 reactions and 2 genes.

1. L-Glutamine amidohydrolase, EC 3.5.1.38, 3.5.1.2
   H2O + L-Glutamine -> NH3 + L-Glutamate  (cytosol)
   Genes: CP001107_1_1277

2. L-Glutamate:tRNA(Glu) ligase (AMP-forming), EC 6.1.1.17
   ATP + L-Glutamate + tRNA-Glu -> PPi + H+ + AMP + L-Glutamyl-tRNA-Glu  (cytosol)
   Genes: CP001107_1_1602

3. L-Asparagine amidohydrolase, EC 3.5.1.38, 3.5.1.2
   H2O + L-Asparagine -> NH3 + L-Aspartate  (cytosol)
   Genes: CP001107_1_1277

4. L-Aspartate ammonia-lyase, EC 3.5.1.38, 3.5.1.2
   L-Aspartate -> NH3 + Fumarate  (cytosol)
   Genes: CP001107_1_1277

5. D-Glutamine amidohydrolase, EC 3.5.1.38, 3.5.1.2
   H2O + D-Glutamine -> NH3 + D-Glutamate  (cytosol)
   Genes: CP001107_1_1277